ModelinRefCondition_phllqne_c (bgoli/cbmpy-dev): Membrane Lipid Metabolism
Organism: an organism or community that the file does not name
3 reactions.
The model file names no subsystems; reactions are grouped by the subsystem or pathway that their identifiers have in BiGG, VMH, KEGG or MetaCyc, so a group may be only a fragment of its pathway.

1. beta-ketoacyl-ACP synthase, EC 2.3.1.-, 2.3.1.179, 2.3.1.180
   H+ + Malonyl-[acyl-carrier protein] + Acetyl-ACP -> CO2 + Acetoacetyl-ACP + acyl carrier protein  (cytosol)

2. Malonyl-CoA-ACP transacylase, EC 2.3.1.-, 2.3.1.0, 2.3.1.39
   acyl carrier protein + Malonyl-CoA <-> Malonyl-[acyl-carrier protein] + CoA  (cytosol)

3. beta-ketoacyl-ACP synthase (2), EC 2.3.1.180
   H+ + Malonyl-[acyl-carrier protein] + Acetyl-CoA -> CO2 + Acetoacetyl-ACP + CoA  (cytosol)